One subsystem of AGORA2 Helicobacter pylori GAM96Ai, a genome-scale metabolic model of Helicobacter pylori GAM96Ai, version 2.01: 4 reactions and 2 genes.
Reactions are grouped by the subsystem they have in other AGORA2 strains.

- Chloramphenicol + H+ + NADPH <-> H2O + NADP+ + Nitrosochloramphenicol in the cytoplasm. Chloramphenicol Microbiota nitroreduction, encoded by 1159058.3.889.peg or 1159058.3.890.peg.
- 4 H+ [cytoplasm] + 0.5 O2 [cytoplasm] + Ubiquinol-8 [cytoplasm] -> H2O [cytoplasm] + 4 H+ [periplasm] + Ubiquinone-8 [cytoplasm]. Cytochrome Cbb3 oxidase (Ubiquinol), periplasmatic, no gene assigned.
- Clonazepam + 3 H+ + 3 NADPH <-> 7-Aminoclonazepam + 2 H2O + 3 NADP+ in the cytoplasm. Clonazepam Microbiota nitroreduction, encoded by 1159058.3.889.peg or 1159058.3.890.peg.
- 3 H+ + 3 NADPH + Nitrazepam, Benzalin, Neozepam <-> 7-Amino Nitrozepam + 2 H2O + 3 NADP+ in the cytoplasm. Nitrazepam Microbiota nitroreduction, encoded by 1159058.3.889.peg or 1159058.3.890.peg.

Genes: 1159058.3.889.peg, 1159058.3.890.peg

Subsystem: Drug metabolism